output_orthofinder_from_UTI89 (PaulineGHG/aucomana): octanoyl-[acyl-carrier protein] biosynthesis (mitochondria, yeast)
Organism: an organism or community that the file does not name
8 reactions and 5 genes.

1. acetoacetyl-[acyl-carrier protein] reductase
   an acetoacetyl-[acp] + NADPH + H+ → a (3R)-3-hydroxybutanoyl-[acp] + NADP+  (cytosol)
   Genes: ECIAI1_1128

2. (3R)-3-hydroxybutanoyl-[acyl-carrier-protein] hydratase
   a (3R)-3-hydroxybutanoyl-[acp] → H2O + a (2E)-but-2-enoyl-[acp]  (cytosol)
   Genes: ECIAI1_0995

3. 3-oxo-hexanoyl-[acyl-carrier protein] synthase
   a butanoyl-[acp] + a malonyl-[acp] + H+ → a 3-oxohexanoyl-[acp] + CO2 + a soluble [acyl-carrier protein]  (cytosol)
   Genes: (ECIAI1_2400) or (ECIAI1_1126) or (ECIAI1_1130)

4. 3-hydroxyhexanoyl-[acyl-carrier protein] reductase
   a 3-oxohexanoyl-[acp] + NADPH + H+ → a (3R)-3-hydroxyhexanoyl-[acp] + NADP+  (cytosol)
   Genes: ECIAI1_1128

5. 3-hydroxydecanoyl-[acyl-carrier-protein] dehydratase
   a (3R)-3-hydroxyhexanoyl-[acp] → a (2E)-hex-2-enoyl-[acp] + H2O  (cytosol)
   Genes: ECIAI1_0995

6. 3-oxo-octanoyl-[acyl-carrier protein] synthase
   a hexanoyl-[acp] + a malonyl-[acp] + H+ → a 3-oxooctanoyl-[acp] + CO2 + a soluble [acyl-carrier protein]  (cytosol)
   Genes: (ECIAI1_2400) or (ECIAI1_1126) or (ECIAI1_1130)

7. 3-oxo-octanoyl-[acyl-carrier protein] reductase
   a 3-oxooctanoyl-[acp] + H+ + NADPH → NADP+ + a (3R)-3-hydroxyoctanoyl-[acp]  (cytosol)
   Genes: ECIAI1_1128

8. 3-hydroxydecanoyl-[acyl-carrier-protein] dehydratase
   a (3R)-3-hydroxyoctanoyl-[acp] → a (2E)-oct-2-enoyl-[acp] + H2O  (cytosol)
   Genes: ECIAI1_0995

Genes: ECIAI1_0995, ECIAI1_1128, ECIAI1_2400, ECIAI1_1126, ECIAI1_1130